One subsystem of model_Lplantarum_diamond_auto (BioSystemsUM/merlinv4_paper), a genome-scale metabolic model of Lactiplantibacillus plantarum WCFS1: 4 reactions and 3 genes.

reaction | equation | compartment | EC | gene rule | PMID
Taurocholate + H2O <=> Cholic acid + Taurine | H2O + Taurocholate <=> Cholic acid + Taurine | inside | 3.5.1.24 | lp_3362 or lp_0067 or lp_3536 | -
Taurochenodeoxycholate + H2O <=> Chenodeoxycholate + Taurine | H2O + Taurochenodeoxycholate <=> Taurine + Chenodeoxycholate | inside | 3.5.1.74, 3.5.1.24 | lp_3536 or lp_3536 or lp_0067 or lp_3362 | -
Glycochenodeoxycholate + H2O <=> Chenodeoxycholate + Glycine | H2O + Glycochenodeoxycholate <=> Glycine + Chenodeoxycholate | inside | 3.5.1.24 | lp_3536 or lp_0067 or lp_3362 | -
Glycocholate + H2O <=> Cholic acid + Glycine | H2O + Glycocholate <=> Glycine + Cholic acid | inside | 3.5.1.24 | lp_3536 or lp_3362 or lp_0067 | -

Subsystem: Primary bile acid biosynthesis